Thiamine metabolism in Kluyvera cryocrescens L2
Subsystem of AGORA2 Kluyvera cryocrescens L2, a genome-scale metabolic model of Kluyvera cryocrescens L2, version 2.01. It holds 8 reactions and 9 genes.
Reactions are grouped by the subsystem they have in other AGORA2 strains.

1. 4-amino-5-hydroxymethyl-2-methylpyrimidine synthetase (AHMMPS)
   5-amino-1-(5-phospho-D-ribosyl)imidazole + H2O -> 4-Amino-5-hydroxymethyl-2-methylpyrimidine + glycolaldehyde + 0.5 O2 + phosphate  (cytoplasm)
   Genes: KP80_RS19690
   MetaNetX MNXR80464

2. hydroxymethylpyrimidine kinase (ATP) (HMPK1), EC 2.7.1.49
   4-Amino-5-hydroxymethyl-2-methylpyrimidine + ATP -> 4-Amino-2-methyl-5-phosphomethylpyrimidine + ADP + H+  (cytoplasm)
   Genes: KP80_RS19025
   MetaNetX MNXR2985

3. phosphomethylpyrimidine kinase (PMPK), EC 2.7.4.7
   4-Amino-2-methyl-5-phosphomethylpyrimidine + ATP -> 2-Methyl-4-amino-5-hydroxymethylpyrimidine diphosphate + ADP  (cytoplasm)
   Genes: KP80_RS19025
   MetaNetX MNXR69768

4. thiamine-phosphate diphosphorylase (TMPPP), EC 2.5.1.3
   2-Methyl-4-amino-5-hydroxymethylpyrimidine diphosphate + 4-Methyl-5-(2-phosphoethyl)-thiazole + H+ -> Diphosphate + Thiamin monophosphate  (cytoplasm)
   Genes: KP80_RS19695
   MetaNetX MNXR55960

5. thiamine-phosphate kinase (TMPK), EC 2.7.4.16
   ATP + Thiamin monophosphate -> ADP + Thiamine diphosphate  (cytoplasm)
   Genes: KP80_RS12085

6. hydroxyethylthiazole kinase (HETZK), EC 2.7.1.50
   4-Methyl-5-(2-hydroxyethyl)-thiazole + ATP -> 4-Methyl-5-(2-phosphoethyl)-thiazole + ADP + H+  (cytoplasm)
   Genes: KP80_RS19020
   MetaNetX MNXR2946

7. thiazole phosphate synthesis (THZPSN)
   ATP + L-cysteine + 1-deoxy-D-xylulose 5-phosphate + L-tyrosine -> 4-Hydroxy-benzyl alcohol + 4-Methyl-5-(2-phosphoethyl)-thiazole + L-alanine + AMP + CO2 + H2O + H+ + Diphosphate  (cytoplasm)
   Genes: unknown genes and KP80_RS19710 and unknown gene and KP80_RS19705 and KP80_RS19700
   MetaNetX MNXR69971

8. thiamine kinase (TMK), EC 2.7.1.89
   ATP + Thiamin -> ADP + H+ + Thiamin monophosphate  (cytoplasm)
   Genes: KP80_RS00295